One subsystem of Lreu_draft_3_refined_part03 (Lactobacillus_reuteri_MM41A_GEM), a genome-scale metabolic model of Limosilactobacillus reuteri: 9 reactions and 16 genes.
The model file names no subsystems; reactions are grouped by the subsystem or pathway that their identifiers have in BiGG, VMH, KEGG or MetaCyc, so a group may be only a fragment of its pathway.

- 3-Sulfino-L-alanine + 2 H+ -> L-Alanine + Sulfur dioxide in the cytosol. L-cysteine sulfinic acid desulfurase (EC 4.1.1.12, 4.4.1.1), encoded by b2810_missing or MBLCLPDI_00979.
- ATP + GTP + H2O + Sulfate -> Adenosine 5'-phosphosulfate + GDP + Phosphate + Diphosphate in the cytosol. Sulfate adenyltransferase (EC 2.7.7.4), encoded by b2752 and b2751.
- Adenosine 5'-phosphosulfate + ATP -> ADP + H+ + 3'-Phosphoadenylyl sulfate in the cytosol. Adenylyl-sulfate kinase (EC 2.7.1.25), encoded by b2750.
- 3'-Phosphoadenylyl sulfate + Reduced thioredoxin -> 2 H+ + Adenosine 3',5'-bisphosphate + Sulfite + Oxidized thioredoxin in the cytosol. Phosphoadenylyl-sulfate reductase (thioredoxin) (EC 1.8.4.8), encoded by (b2582 and b2762) or (b3781 and b2762).
- H2O + Adenosine 3',5'-bisphosphate -> AMP + Phosphate in the cytosol. 3',5'-bisphosphate nucleotidase (EC 3.1.3.7, 3.1.3.97), encoded by b4214.
- 5 H+ + 3 NADPH + Sulfite -> 3 H2O + Hydrogen sulfide + 3 NADP+ in the cytosol. sulfite reductase (Flavodoxin) (EC 1.8.1.2), encoded by MBLCLPDI_01031.
- O-Acetyl-L-serine + Hydrogen sulfide -> Acetate + L-Cysteine + H+ in the cytosol. Cysteine synthase (EC 2.5.1.47, 2.5.1.65), encoded by MBLCLPDI_01948 or LLMG_RS08910_missing or b2421_missing or MBLCLPDI_01948 or MBLCLPDI_01711 or MBLCLPDI_01948.
- L-Cysteine + H2O -> Hydrogen sulfide + Ammonium + Pyruvate in the cytosol. Cysteine Desulfhydrase (EC 4.4.1.1, 4.4.1.28, 4.4.1.8), encoded by MBLCLPDI_00320.
- Acetyl-CoA + L-Serine <-> O-Acetyl-L-serine + CoA in the cytosol. Serine O-acetyltransferase (EC 2.3.1.30), encoded by b3607.

Subsystem: Cysteine Metabolism